AGORA2 Comamonas testosteroni ATCC 11996: Folate metabolism
Organism: Comamonas testosteroni ATCC 11996
22 reactions and 20 genes.

1. 4-amino-4-deoxychorismate synthase (ADCS), EC 2.6.1.85
   chorismate + L-glutamine => 4-amino-4-deoxychorismate + L-glutamate  (cytosol)
   Genes: CTATCC11996_RS11355 or CTATCC11996_RS11355 or CTATCC11996_RS02490

2. 4-aminobenzoate synthase (ADCL), EC 4.1.3.38
   4-amino-4-deoxychorismate => 4-Aminobenzoate + H+ + Pyruvate  (cytosol)
   Genes: CTATCC11996_RS02495 or CTATCC11996_RS13795

3. dihydropteroate synthase (DHPS), EC 2.5.1.15
   2-Amino-4-hydroxy-6-hydroxymethyl-7,8-dihydropteridine + 4-Aminobenzoate => Dihydropteroate + H2O  (cytosol)
   Genes: CTATCC11996_RS21160

4. dihydrofolate synthase (DHFS), EC 6.3.2.12
   ATP + Dihydropteroate + L-glutamate => ADP + 7,8-Dihydrofolate + H+ + phosphate  (cytosol)
   Genes: CTATCC11996_RS16310 and CTATCC11996_RS16310

5. dihydrofolate reductase (DHFOR2), EC 1.5.1.3
   7,8-Dihydrofolate + NADP+ <=> Folate + NADPH  (cytosol)
   Genes: CTATCC11996_RS04320 or (CTATCC11996_RS01365 or CTATCC11996_RS14670 or CTATCC11996_RS19910)

6. Dihydrofolate Reductase (DHFR), EC 1.5.1.3
   7,8-Dihydrofolate + H+ + NADPH <=> NADP+ + 5,6,7,8-Tetrahydrofolate  (cytosol)
   Genes: CTATCC11996_RS04320 or (CTATCC11996_RS14670 or CTATCC11996_RS19910 or CTATCC11996_RS01365)

7. TetrahydrofolateL-glutamate gamma-ligase (ADP-forming) (FPGS_tm), EC 6.3.2.17
   ATP + L-glutamate + 5,6,7,8-Tetrahydrofolate => ADP + H+ + phosphate + Tetrahydrofolyl-[Glu](2)  (cytosol)
   Genes: CTATCC11996_RS16310 and CTATCC11996_RS16310

8. dihydropteroate synthase (FOLD3), EC 2.5.1.15
   2-Amino-4-hydroxy-6-hydroxymethyl-7,8-dihydropteridine diphosphate + 4-Aminobenzoate => Dihydropteroate + Diphosphate  (cytosol)
   Genes: CTATCC11996_RS21160

9. Folylpolyglutamate Synthetase (10Fthf) (FPGS7), EC 6.3.2.17
   10-Formyltetrahydrofolate + ATP + 4 L-glutamate => 10-formyltetrahydrofolate-[Glu](5) + ADP + 3 H2O + H+ + phosphate  (cytosol)
   Genes: CTATCC11996_RS16310 and CTATCC11996_RS16310

10. alkaline phosphatase (Dihydroneopterin) (AKP1), EC 3.1.3.1
   7,8-dihydroneopterin 3-triphosphate(4-) + 3 H2O => Dihydroneopterin + 2 H+ + 3 phosphate  (cytosol)
   Genes: CTATCC11996_RS10740 or CTATCC11996_RS13000

11. dihydroneopterin aldolase (DHNPA), EC 4.1.2.25
   Dihydroneopterin => 2-Amino-4-hydroxy-6-hydroxymethyl-7,8-dihydropteridine + glycolaldehyde  (cytosol)
   Genes: CTATCC11996_RS04325

12. 2-amino-4-hydroxy-6-hydroxymethyldihydropteridine diphosphokinase (HPPK), EC 2.7.6.3
   2-Amino-4-hydroxy-6-hydroxymethyl-7,8-dihydropteridine + ATP => 2-Amino-4-hydroxy-6-hydroxymethyl-7,8-dihydropteridine diphosphate + AMP + H+  (cytosol)
   Genes: CTATCC11996_RS17530

13. Meso-diaminopimelate D-dehydrogenase (DAPMDH), EC 1.4.1.16
   meso-2,6-Diaminoheptanedioate + H2O + NADP+ <=> H+ + L-2-Amino-6-oxopimelate + NADPH + Ammonium  (cytosol)
   Genes: CTATCC11996_RS14955

14. 5-Formethyltetrahydrofolate Cyclo-Ligase (FTHFCL), EC 6.3.3.2
   5-formyltetrahydrofolate(2-) + ATP => ADP + 5,10-Methenyltetrahydrofolate + phosphate  (cytosol)
   Genes: CTATCC11996_RS04270

15. Methenyltetrahydrofolate Cyclohydrolase (MTHFC), EC 3.5.4.9
   H2O + 5,10-Methenyltetrahydrofolate <=> 10-Formyltetrahydrofolate + H+  (cytosol)
   Genes: CTATCC11996_RS19030 and CTATCC11996_RS19030

16. formyltetrahydrofolate deformylase (FTHFD), EC 3.5.1.10
   10-Formyltetrahydrofolate + H2O => Formate + H+ + 5,6,7,8-Tetrahydrofolate  (cytosol)
   Genes: CTATCC11996_RS04860

17. Methylenetetrahydrofolate Dehydrogenase (NADP) (MTHFD), EC 1.5.1.5
   5,10-Methylenetetrahydrofolate + NADP+ <=> 5,10-Methenyltetrahydrofolate + NADPH  (cytosol)
   Genes: CTATCC11996_RS19030 and CTATCC11996_RS19030

18. methylenetetrahydrofolate reductase NADPH2 (METFR), EC 1.5.1.20
   5-Methyltetrahydrofolate + NADP+ <=> 2 H+ + 5,10-Methylenetetrahydrofolate + NADPH  (cytosol)
   Genes: CTATCC11996_RS03295

19. GTP 7, 8-8, 9-Dihydrolase (r0120), EC 3.5.4.16
   GTP + H2O => Formamidopyrimidine nucleoside triphosphate  (cytosol)
   Genes: CTATCC11996_RS05445

20. Formamidopyrimidine Nucleoside Triphosphate 7, 8-8, 9-Dihydrolase (r0775), EC 3.5.4.16
   Formamidopyrimidine nucleoside triphosphate + H2O => 2,5-Diaminopyrimidine nucleoside triphosphate + Formate + H+  (cytosol)
   Genes: CTATCC11996_RS05445

21. GTP 7, 8-8, 9-Dihydrolase (r0777), EC 3.5.4.16
   2,5-Diaminopyrimidine nucleoside triphosphate => 2,5-Diamino-6-(5-triphosphoryl-3,4-trihydroxy-2-oxopentyl)- amino-4-oxopyrimidine  (cytosol)
   Genes: CTATCC11996_RS05445

22. 2-Amino-4-Hydroxy-6- (Erythro-1, 2, 3-Trihydroxypropyl) Dihydropteridine Triphosphate 7, 8-8, 9-Dihydrolase (r0708), EC 3.5.4.16
   7,8-dihydroneopterin 3-triphosphate(4-) + H2O => 2,5-Diamino-6-(5-triphosphoryl-3,4-trihydroxy-2-oxopentyl)- amino-4-oxopyrimidine  (cytosol)
   Genes: CTATCC11996_RS05445